Glycolysis / Gluconeogenesis in an organism or community that the file does not name
Subsystem of bin35.mdl (vicru93/Community-scale-metabolic-modelling-in-AD), a genome-scale metabolic model of an organism or community that the file does not name. It holds 16 reactions and 45 genes.
The model file names no subsystems; reactions are grouped by the subsystem or pathway that their identifiers have in BiGG, VMH, KEGG or MetaCyc, so a group may be only a fragment of its pathway.

1. GTP:oxaloacetate carboxy-lyase (adding GTP;phosphoenolpyruvate-forming) (rxn00305_c0), EC 4.1.1.32
   Oxaloacetate + GTP → CO2 + GDP + Phosphoenolpyruvate  (cytosol)
   Genes: bin35.fa_assembly.RAST.CDS.496_mRNA and bin35.fa_assembly.RAST.CDS.496

2. (S)-Lactate:NAD+ oxidoreductase (rxn00499_c0), EC 1.1.1.27
   NAD + L-Lactate ⇌ NADH + Pyruvate + H+  (cytosol)
   Genes: bin35.fa_assembly.RAST.CDS.787_mRNA and bin35.fa_assembly.RAST.CDS.895_mRNA and bin35.fa_assembly.RAST.CDS.787 and bin35.fa_assembly.RAST.CDS.895

3. pyruvate:thiamin diphosphate acetaldehydetransferase (decarboxylating) (rxn00011_c0), EC 2.2.1.6, 4.1.1.1, 1.2.4.1
   Pyruvate + TPP + H+ → CO2 + 2-Hydroxyethyl-ThPP  (cytosol)
   Genes: (bin35.fa_assembly.RAST.CDS.561 and bin35.fa_assembly.RAST.CDS.561_mRNA) or (bin35.fa_assembly.RAST.CDS.189_mRNA and bin35.fa_assembly.RAST.CDS.189) or (bin35.fa_assembly.RAST.CDS.626 and bin35.fa_assembly.RAST.CDS.626_mRNA and bin35.fa_assembly.RAST.CDS.2633_mRNA and bin35.fa_assembly.RAST.CDS.2633 and bin35.fa_assembly.RAST.CDS.188_mRNA and bin35.fa_assembly.RAST.CDS.188)

4. pyruvate:ferredoxin 2-oxidoreductase (CoA-acetylating) (rxn13974_c0), EC 1.2.7.-, 1.2.7.1
   CoA + Pyruvate + 2 Oxidizedferredoxin → CO2 + Acetyl-CoA + H+ + 2 Reducedferredoxin  (cytosol)
   Genes: bin35.fa_assembly.RAST.CDS.2031 or bin35.fa_assembly.RAST.CDS.2032 or (bin35.fa_assembly.RAST.CDS.2033 and bin35.fa_assembly.RAST.CDS.2484)

5. glycogen synthase (ADPGlc) (rxn08615_c0), EC 2.4.1.21
   ADPglucose + glycogen(n-1) ⇌ ADP + Glycogen  (cytosol)
   Genes: bin35.fa_assembly.RAST.CDS.1107_mRNA and bin35.fa_assembly.RAST.CDS.1107

6. 2-Phospho-D-glycerate 2,3-phosphomutase (rxn01106_c0), EC 5.4.2.12, 5.4.2.11, 5.4.2.1
   2-Phospho-D-glycerate ⇌ 3-Phosphoglycerate  (cytosol)
   Genes: bin35.fa_assembly.RAST.CDS.1705_mRNA and bin35.fa_assembly.RAST.CDS.1705

7. ATP:3-phospho-D-glycerate 1-phosphotransferase (rxn01100_c0), EC 2.7.2.3
   ATP + 3-Phosphoglycerate ⇌ ADP + 1,3-Bisphospho-D-glycerate  (cytosol)
   Genes: bin35.fa_assembly.RAST.CDS.2520_mRNA and bin35.fa_assembly.RAST.CDS.1703 and bin35.fa_assembly.RAST.CDS.2520 and bin35.fa_assembly.RAST.CDS.1703_mRNA

8. D-Glyceraldehyde-3-phosphate:NAD+ oxidoreductase(phosphorylating) (rxn00781_c0), EC 1.2.1.12, 1.2.1.59
   NAD + Phosphate + Glyceraldehyde3-phosphate ⇌ NADH + H+ + 1,3-Bisphospho-D-glycerate  (cytosol)
   Genes: (bin35.fa_assembly.RAST.CDS.2521 and bin35.fa_assembly.RAST.CDS.2521_mRNA) or (bin35.fa_assembly.RAST.CDS.810_mRNA and bin35.fa_assembly.RAST.CDS.810)

9. D-Glyceraldehyde-3-phosphate:NADP+ oxidoreductase(phosphorylating) (rxn00782_c0), EC 1.2.1.13, 1.2.1.59
   NADPH + H+ + 1,3-Bisphospho-D-glycerate → NADP + Phosphate + Glyceraldehyde3-phosphate  (cytosol)
   Genes: bin35.fa_assembly.RAST.CDS.2521 and bin35.fa_assembly.RAST.CDS.2521_mRNA

10. D-glyceraldehyde-3-phosphate aldose-ketose-isomerase (rxn00747_c0), EC 5.3.1.1
   Glyceraldehyde3-phosphate ⇌ Glycerone-phosphate  (cytosol)
   Genes: bin35.fa_assembly.RAST.CDS.1704_mRNA and bin35.fa_assembly.RAST.CDS.1704

11. Ethanol:NAD+ oxidoreductase (rxn00543_c0), EC 1.1.1.1, 1.1.1.71
   NAD + Ethanol ⇌ NADH + H+ + Acetaldehyde  (cytosol)
   Genes: bin35.fa_assembly.RAST.CDS.656 and bin35.fa_assembly.RAST.CDS.50 and bin35.fa_assembly.RAST.CDS.1440 and bin35.fa_assembly.RAST.CDS.50_mRNA and bin35.fa_assembly.RAST.CDS.1440_mRNA

12. Acetate:CoA ligase (AMP-forming) (rxn00175_c0), EC 6.2.1.1
   ATP + CoA + Acetate → PPi + AMP + Acetyl-CoA + H+  (cytosol)
   Genes: bin35.fa_assembly.RAST.CDS.530 and bin35.fa_assembly.RAST.CDS.530_mRNA

13. alpha-D-Glucose 1-phosphate 1,6-phosphomutase (rxn00704_c0), EC 5.4.2.2, 5.4.2.5
   D-glucose-6-phosphate → Glucose-1-phosphate  (cytosol)
   Genes: bin35.fa_assembly.RAST.CDS.441_mRNA and bin35.fa_assembly.RAST.CDS.441

14. ATP:alpha-D-glucose 6-phosphotransferase (rxn15249_c0), EC 2.7.1.1, 2.7.1.2
   ATP + ALPHA-D-GLUCOSE ⇌ ADP + H+ + 6-O-phosphonato-alpha-D-glucopyranose  (cytosol)
   Genes: bin35.fa_assembly.RAST.CDS.861 and bin35.fa_assembly.RAST.CDS.861_mRNA

15. phosphoglucose mutase (rxn20583_c0), EC 5.4.2.2
   6-O-phosphonato-alpha-D-glucopyranose → Glucose-1-phosphate  (cytosol)
   Genes: bin35.fa_assembly.RAST.CDS.441_mRNA and bin35.fa_assembly.RAST.CDS.441

16. D-glucose-6-phosphate aldose-ketose-isomerase (rxn00558_c0), EC 5.3.1.9
   D-glucose-6-phosphate → D-fructose-6-phosphate  (cytosol)

Genes: bin35.fa_assembly.RAST.CDS.2521, bin35.fa_assembly.RAST.CDS.2521_mRNA, bin35.fa_assembly.RAST.CDS.810_mRNA, bin35.fa_assembly.RAST.CDS.810, bin35.fa_assembly.RAST.CDS.496_mRNA, bin35.fa_assembly.RAST.CDS.496, bin35.fa_assembly.RAST.CDS.787_mRNA, bin35.fa_assembly.RAST.CDS.895_mRNA, bin35.fa_assembly.RAST.CDS.787, bin35.fa_assembly.RAST.CDS.895, bin35.fa_assembly.RAST.CDS.1704_mRNA, bin35.fa_assembly.RAST.CDS.1704, bin35.fa_assembly.RAST.CDS.1107_mRNA, bin35.fa_assembly.RAST.CDS.1107, bin35.fa_assembly.RAST.CDS.2520_mRNA, bin35.fa_assembly.RAST.CDS.1703, bin35.fa_assembly.RAST.CDS.2520, bin35.fa_assembly.RAST.CDS.1703_mRNA, bin35.fa_assembly.RAST.CDS.1705_mRNA, bin35.fa_assembly.RAST.CDS.1705, bin35.fa_assembly.RAST.CDS.656, bin35.fa_assembly.RAST.CDS.50, bin35.fa_assembly.RAST.CDS.1440, bin35.fa_assembly.RAST.CDS.50_mRNA, bin35.fa_assembly.RAST.CDS.1440_mRNA, bin35.fa_assembly.RAST.CDS.561, bin35.fa_assembly.RAST.CDS.561_mRNA, bin35.fa_assembly.RAST.CDS.189_mRNA, bin35.fa_assembly.RAST.CDS.189, bin35.fa_assembly.RAST.CDS.626, bin35.fa_assembly.RAST.CDS.626_mRNA, bin35.fa_assembly.RAST.CDS.2633_mRNA, bin35.fa_assembly.RAST.CDS.2633, bin35.fa_assembly.RAST.CDS.188_mRNA, bin35.fa_assembly.RAST.CDS.188, bin35.fa_assembly.RAST.CDS.530, bin35.fa_assembly.RAST.CDS.530_mRNA, bin35.fa_assembly.RAST.CDS.441_mRNA, bin35.fa_assembly.RAST.CDS.441, bin35.fa_assembly.RAST.CDS.2031, bin35.fa_assembly.RAST.CDS.2032, bin35.fa_assembly.RAST.CDS.2033, bin35.fa_assembly.RAST.CDS.2484, bin35.fa_assembly.RAST.CDS.861, bin35.fa_assembly.RAST.CDS.861_mRNA